iRJ1321_auto (svooss/iSO1949_N_oceanica-GEM): Carbohydrate metabolism: Butanoate metabolism
Organism: an organism or community that the file does not name
4 reactions and 13 genes.

reaction | equation | compartment | EC | gene rule | PMID
NanoG0351: L-2-hydroxyglutarate dehydrogenase | Flavin adenine dinucleotide + (S)-2-Hydroxyglutarate <=> 2-Oxoglutarate + FADH2 | mitochondrion | 1.1.99.2 | Naga_100011g73 | -
NanoG0352: 3-hydroxybutyrate dehydrogenase | NAD+ + (R)-3-Hydroxybutanoate <=> H+ + Reduced nicotinamide adenine dinucleotide + Acetoacetate | cytoplasm | 1.1.1.30 | Naga_100039g13 or Naga_100643g2 or Naga_100073g11 | -
NanoG0353: butanol synthase | H+ + Reduced nicotinamide adenine dinucleotide + Butanal => NAD+ + 1-Butanol | cytoplasm | 1.1.1.- | Naga_100002g151 or Naga_100049g35 or Naga_101811g1 or Naga_102303g1 or Naga_102381g1 or Naga_102909g1 or Naga_103117g1 or Naga_100061g29 or Naga_100017g10 | -
NanoG0354: butanol synthase (NADPH) | H+ + Reduced nicotinamide adenine dinucleotide phosphate + Butanal => NADP+ + 1-Butanol | cytoplasm | 1.1.1.- | Naga_100017g10 | -

Genes: Naga_100011g73, Naga_100039g13, Naga_100643g2, Naga_100073g11, Naga_100002g151, Naga_100049g35, Naga_101811g1, Naga_102303g1, Naga_102381g1, Naga_102909g1, Naga_103117g1, Naga_100061g29, Naga_100017g10